Glycolysis/gluconeogenesis in Salmonella enterica subsp enterica serovar Enteritidis str 639016 6
Subsystem of AGORA2 Salmonella enterica subsp enterica serovar Enteritidis str 639016 6, a genome-scale metabolic model of Salmonella enterica subsp enterica serovar Enteritidis str 639016 6, version 2.01. It holds 35 reactions and 36 genes.

1. 6-phospho-beta-glucosidase (6PHBG), EC 3.2.1.86
   Water + Salicin 6-phosphate => 2-(Hydroxymethyl)phenol + D-Glucose 6-phosphate  (cytosol)
   Genes: SEEE0166_RS36225
   MetaNetX MNXR68225

2. alpha-D-Glucose 6-phosphate ketol-isomerase (G6PI), EC 5.3.1.9
   D-Glucose 6-phosphate <=> beta-D-glucose 6-phosphate  (cytosol)
   Genes: SEEE0166_RS31010
   MetaNetX MNXR69084

3. beta-D-Glucose 6-phosphate ketol-isomerase (G6PI3), EC 5.3.1.9
   beta-D-glucose 6-phosphate <=> D-Fructose 6-phosphate  (cytosol)
   Genes: SEEE0166_RS31010
   MetaNetX MNXR82946

4. Phosphofructokinase (PFK), EC 2.7.1.11
   ATP + D-Fructose 6-phosphate => ADP + D-Fructose 1,6-bisphosphate + proton  (cytosol)
   Genes: 887065.3.1967_22.peg or 887065.3.3791_23.peg
   MetaNetX MNXR102507

5. Fructose-Bisphosphate Aldolase (FBA), EC 4.1.2.13
   D-Fructose 1,6-bisphosphate <=> Dihydroxyacetone phosphate + Glyceraldehyde 3-phosphate  (cytosol)
   Genes: 887065.3.2595_5.peg or 887065.3.3174_4.peg
   Rhea 14732; KEGG R01068; MetaNetX MNXR99459

6. Triose-Phosphate Isomerase (TPI), EC 5.3.1.1
   Dihydroxyacetone phosphate <=> Glyceraldehyde 3-phosphate  (cytosol)
   Genes: 887065.3.1947_45.peg
   KEGG R01015; MetaNetX MNXR104918

7. Glyceraldehyde-3-Phosphate Dehydrogenase (GAPD), EC 1.2.1.12, 1.2.1.59
   Glyceraldehyde 3-phosphate + Nicotinamide adenine dinucleotide + hydrogenphosphate <=> 3-Phospho-D-glyceroyl phosphate + proton + Nicotinamide adenine dinucleotide - reduced  (cytosol)
   Rhea 10303; KEGG R01061; MetaNetX MNXR100040

8. Acylphosphatase (ACYP), EC 3.6.1.7
   3-Phospho-D-glyceroyl phosphate + Water => 3-Phospho-D-glycerate + proton + hydrogenphosphate  (cytosol)
   Genes: SEEE0166_RS31530
   KEGG R01515; MetaNetX MNXR95410

9. Phosphoglycerate Kinase (PGK), EC 2.7.2.3
   3-Phospho-D-glycerate + ATP <=> 3-Phospho-D-glyceroyl phosphate + ADP  (cytosol)
   Genes: 887065.3.2596_30.peg
   Rhea 14804; KEGG R01512; MetaNetX MNXR102538

10. D-Glyceraldehyde-3-phosphate:NADP+ oxidoreductase(phosphorylating) (GAPD_NADP), EC 1.2.1.13, 1.2.1.59
   Glyceraldehyde 3-phosphate + Nicotinamide adenine dinucleotide phosphate + hydrogenphosphate <=> 3-Phospho-D-glyceroyl phosphate + proton + Nicotinamide adenine dinucleotide phosphate - reduced  (cytosol)
   Genes: 887065.3.3318_12.peg or 887065.3.4200_12.peg
   MetaNetX MNXR50925

11. Phosphoglycerate Mutase (PGM), EC 5.4.2.1, 5.4.2.11, 5.4.2.12
   D-Glycerate 2-phosphate <=> 3-Phospho-D-glycerate  (cytosol)
   Genes: 887065.3.2790_33.peg or 887065.3.2877_34.peg or 887065.3.4071_33.peg
   Rhea 15904; KEGG R01518; MetaNetX MNXR102547

12. Fructose-Bisphosphatase (FBP), EC 3.1.3.11
   D-Fructose 1,6-bisphosphate + Water => D-Fructose 6-phosphate + hydrogenphosphate  (cytosol)
   Genes: 887065.3.1224_8.peg or 887065.3.1943_10.peg
   MetaNetX MNXR99465

13. Glucose-6-Phosphate Isomerase (PGI), EC 5.3.1.9
   D-Glucose 6-phosphate <=> D-Fructose 6-phosphate  (cytosol)
   Genes: 887065.3.1422_27.peg
   MetaNetX MNXR102535

14. Phosphoglucomutase (PGMT), EC 5.4.2.2, 5.4.2.5, 5.4.2.8
   D-Glucose 1-phosphate <=> D-Glucose 6-phosphate  (cytosol)
   Genes: SEEE0166_RS26850
   KEGG R08639; MetaNetX MNXR102548

15. Salicin 6 phosphate glucohydrolase (6PHBG2), EC 3.2.1.86
   Water + Salicin 6-phosphate => 2-(Hydroxymethyl)phenol + beta-D-glucose 6-phosphate  (cytosol)
   Genes: SEEE0166_RS36225
   MetaNetX MNXR54928

16. Arbutin 6-phosphate glucohydrolase (AB6PGH), EC 3.2.1.86
   Arbutin 6-phosphate + Water => D-Glucose 6-phosphate + Hydroquinone  (cytosol)
   Genes: SEEE0166_RS36225
   MetaNetX MNXR80352

17. Arbutin 6-phosphate glucohydrolase (AB6PGH2), EC 3.2.1.86
   Arbutin 6-phosphate + Water => beta-D-glucose 6-phosphate + Hydroquinone  (cytosol)
   Genes: SEEE0166_RS36225
   MetaNetX MNXR79708

18. alcohol dehydrogenase (ethanol) (ALCD2x), EC 1.1.1.1, 1.1.1.71
   Ethanol + Nicotinamide adenine dinucleotide <=> Acetaldehyde + proton + Nicotinamide adenine dinucleotide - reduced  (cytosol)
   Genes: SEEE0166_RS29840 or SEEE0166_RS40750 or SEEE0166_RS43505
   Rhea 25293; KEGG R00754; MetaNetX MNXR95725

19. Aldehyde Dehydrogenase (Acetaldehyde, NAD) (ALDD2x), EC 1.2.1.3, 1.2.1.5
   Acetaldehyde + Water + Nicotinamide adenine dinucleotide => Acetate + 2 proton + Nicotinamide adenine dinucleotide - reduced  (cytosol)
   Genes: SEEE0166_RS36615
   Rhea 25297; KEGG R00710; MetaNetX MNXR95749

20. Acetyl Coenzyme A Synthetase (ACS), EC 6.2.1.1
   Acetate + ATP + Coenzyme A => Acetyl-CoA + AMP + Diphosphate  (cytosol)
   Genes: SEEE0166_RS30760
   Rhea 23179; KEGG R00235; MetaNetX MNXR95413

21. pyruvate dehydrogenase (dihydrolipoamide) reversible (PDHbr), EC 2.3.1.12
   S-Acetyldihydrolipoamide + Coenzyme A <=> Acetyl-CoA + dihydrolipoamide  (cytosol)
   Genes: SEEE0166_RS34595
   MetaNetX MNXR55828

22. pyruvate dehydrogenase (dihydrolipoamide dehydrogenase) (PDHc), EC 1.8.1.4
   dihydrolipoamide + Nicotinamide adenine dinucleotide => proton + lipoamide + Nicotinamide adenine dinucleotide - reduced  (cytosol)
   Genes: SEEE0166_RS45670
   MetaNetX MNXR55548

23. Thiamin diphosphate carboxylase (THMPPC)
   Acetaldehyde + Thiamine diphosphate <=> Hydroxy ethyl Thiamin diphosphate  (cytosol)
   Genes: SEEE0166_RS27125
   MetaNetX MNXR73687

24. aldehyde dehydrogenase D glyceraldehyde NAD (ALDD8x)
   D-Glyceraldehyde + Water + Nicotinamide adenine dinucleotide => D-glycerate + 2 proton + Nicotinamide adenine dinucleotide - reduced  (cytosol)
   Genes: SEEE0166_RS36615

25. 6-phospho-beta-glucosidase (BGLA1), EC 3.2.1.86
   6-Phospho-beta-D-glucosyl-(1,4)-D-glucose + Water => D-Glucose 6-phosphate + D-glucose  (cytosol)
   Genes: SEEE0166_RS36225
   MetaNetX MNXR93692

26. aldose 1-epimerase (glucose), reversible (GALM1r), EC 5.1.3.3
   beta D-glucose <=> D-glucose  (cytosol)
   Genes: SEEE0166_RS43065
   MetaNetX MNXR93728

27. Hexokinase (D-Glucose:ATP) (HEX1), EC 2.7.1.1, 2.7.1.2
   ATP + D-glucose => ADP + D-Glucose 6-phosphate + proton  (cytosol)
   Genes: SEEE0166_RS27135
   Rhea 17828; KEGG R00299; MetaNetX MNXR100612

28. Enolase (ENO), EC 4.2.1.11
   D-Glycerate 2-phosphate <=> Water + Phosphoenolpyruvate  (cytosol)
   Genes: 887065.3.2463_3.peg
   Rhea 10167; KEGG R00658; MetaNetX MNXR97932

29. Pyruvate Kinase (PYK), EC 2.7.1.40
   ADP + proton + Phosphoenolpyruvate => ATP + Pyruvate  (cytosol)
   Genes: 887065.3.1719_36.peg or 887065.3.3845_36.peg
   Rhea 18160; KEGG R00200; MetaNetX MNXR103371

30. L-Lactate Dehydrogenase (LDH_L), EC 1.1.1.27
   L-lactate + Nicotinamide adenine dinucleotide <=> proton + Nicotinamide adenine dinucleotide - reduced + Pyruvate  (cytosol)
   Genes: SEEE0166_RS37580
   Rhea 23447; KEGG R00703; MetaNetX MNXR101040

31. phosphoenolpyruvate synthase (PPS), EC 2.7.9.2
   ATP + Water + Pyruvate => AMP + 2 proton + Phosphoenolpyruvate + hydrogenphosphate  (cytosol)
   Genes: SEEE0166_RS41885
   MetaNetX MNXR4414

32. fructose-1-phosphate kinase (FRUK), EC 2.7.1.56
   ATP + D-Fructose 1-phosphate => ADP + D-Fructose 1,6-bisphosphate + proton  (cytosol)
   Genes: unknown gene and SEEE0166_RS39330
   MetaNetX MNXR2301

33. glucose-1-phosphate adenylyltransferase (GLGC), EC 2.7.7.27
   ATP + D-Glucose 1-phosphate + proton => ADP alpha-D-glucoside(2-) + Diphosphate  (cytosol)
   Genes: SEEE0166_RS29025 and unknown gene
   MetaNetX MNXR33815

34. ATPD-glucose 6-phosphotransferase (HEXb), EC 2.7.1.1
   ATP + beta D-glucose => ADP + beta-D-glucose 6-phosphate + proton  (cytosol)
   Genes: SEEE0166_RS27135
   MetaNetX MNXR5673

35. Phosphofructokinase (PFK_2), EC 2.7.1.11
   ATP + D-Tagatose 6-phosphate => ADP + proton + D-Tagatose 1,6-biphosphate  (cytosol)
   Genes: (SEEE0166_RS39330 and unknown gene) or SEEE0166_RS33460
   MetaNetX MNXR4173